Vancomycin resistance - Bacillus thuringiensis BMB171
KEGG pathway btb01502
Organism: Bacillus thuringiensis BMB171 (Prokaryotes > Bacteria > Bacilli > Bacillus)
The steps and any description are KEGG's general ones. This genome's genes are matched to them by orthology.
Class: Human Diseases > Drug resistance: antimicrobial

[Interactions and regulation (reference wiring, genes placed by orthology)]
BMB171_C4642 [vanRB] induces expression of BMB171_C1839 [vanY] group (BMB171_C1839 [vanY], BMB171_C2970 [vanY], BMB171_C4160 [vanY], BMB171_C4487 [vanY]).

[Genes]
BMB171_C4642: two-component response regulator VanRB [K18344]
ddl (BMB171_C0219): D-alanyl-alanine synthetase [K01921; EC 6.3.2.4]
ddl (BMB171_C2312): D-alanine--D-alanine ligase [K01921; EC 6.3.2.4]
dal1 (BMB171_C0226): alanine racemase [K01775; EC 5.1.1.1]
dal2 (BMB171_C1850): alanine racemase [K01775; EC 5.1.1.1]
murF (BMB171_C0220): UDP-N-acetylmuramoylalanyl-D-glutamyl-2,6-diaminopimelate--D-alanyl-D-alanyl ligase [K01929; EC 6.3.2.10]
mraY (BMB171_C3577): phospho-N-acetylmuramoyl-pentapeptide-transferase [K01000; EC 2.7.8.13]
murG (BMB171_C3421): N-acetylglucosaminyl transferase [K02563; EC 2.4.1.227]
murG (BMB171_C3574): N-acetylglucosaminyl transferase [K02563; EC 2.4.1.227]
murG2 (BMB171_C3921): N-acetylglucosaminyl transferase [K02563; EC 2.4.1.227]
BMB171_C1839: D-alanyl-D-alanine carboxypeptidase [K07260; EC 3.4.17.14]
BMB171_C2970: D-alanyl-D-alanine carboxypeptidase [K07260; EC 3.4.17.14]
BMB171_C4160: D-alanyl-D-alanine carboxypeptidase [K07260; EC 3.4.17.14]
BMB171_C4487: D-alanyl-D-alanine carboxypeptidase [K07260; EC 3.4.17.14]
BMB171_C2686: vancomycin B-type resistance protein [K18346]
